Organism: Mus musculus
Category: Metabolite Pathway / Metabolic
Propagated by homology from SMP0021824

Summary:
A triglyceride (TG, triacylglycerol, TAG, or triacylglyceride) is an ester derived from glycerol and three fatty acids. Triglycerides are the main constituents of body fat in humans and other animals, as well as vegetable fat. They are also present in the blood to enable the bidirectional transference of adipose fat and blood glucose from the liver, and are a major component of human skin oils (Wikipedia). De novo biosynthesis of triglycerides is also known as the phosphatidic acid pathway, and it is mainly associated with the liver and adipose tissue. All membrane-localized enzymes are coloured dark green in the image. First, dihydroxyacetone phosphate (or glycerone phosphate) from glycolysis is used by the cytosolic enzyme glycerol-3-phosphate dehydrogenase [NAD(+)] to synthesize sn-glycerol 3-phosphate. Second, the mitochondrial outer membrane enzyme glycerol-3-phosphate acyltransferase esterifies an acyl-group to the sn-1 position of sn-glycerol 3-phosphate to form 1-acyl-sn-glycerol 3-phosphate (lysophosphatidic acid or LPA). The next three steps are localized to the endoplasmic reticulum membrane. The enzyme 1-acyl-sn-glycerol-3-phosphate acyltransferase converts LPA into phosphatidic acid (1,2-diacyl-sn-glycerol 3-phosphate) by esterifying an acyl-group to the sn-2 position of the glycerol backbone. Next, magnesium-dependent phosphatidate phosphatase catalyzes the conversion of phosphatidic acid into diacylglycerol. Last, the enzyme diacylglycerol O-acyltransferase synthesizes triacylglycerol from diacylglycerol and a fatty acyl-CoA.

Proteins:
Diacylglycerol O-acyltransferase 1 (Dgat1, Q9Z2A7); Glycerol-3-phosphate acyltransferase 1, mitochondrial (Gpam, Q61586); Phosphatidate phosphatase LPIN1 (Lpin1, Q91ZP3); 1-acyl-sn-glycerol-3-phosphate acyltransferase beta (Agpat2, Q8K3K7); Glycerol-3-phosphate dehydrogenase [NAD(+)], cytoplasmic (Gpd1, P13707)

Metabolites:
Coenzyme A; DG(18:1(11Z)/18:1(11Z)/0:0); Dihydroxyacetone phosphate; Glycerol 3-phosphate; Hydrogen Ion; LPA(18:1(11Z)/0:0); NAD; NADH; Osbondoyl-CoA; PA(18:1(11Z)/18:1(11Z)); Phosphate; TG(18:1(11Z)/18:1(11Z)/22:5(4Z,7Z,10Z,13Z,16Z)); Water; cis-Vaccenoyl-CoA

Reactions and transport:
1. NADH + Dihydroxyacetone phosphate + Hydrogen Ion => NAD + Glycerol 3-phosphate; catalysed by Glycerol-3-phosphate dehydrogenase [NAD(+)], cytoplasmic (Gpd1)
2. Glycerol 3-phosphate + cis-Vaccenoyl-CoA => Coenzyme A + LPA(18:1(11Z)/0:0); catalysed by Glycerol-3-phosphate acyltransferase 1, mitochondrial (Gpam)
3. Transport: LPA(18:1(11Z)/0:0) [Mitochondrial Outer Membrane] => LPA(18:1(11Z)/0:0) [Endoplasmic Reticulum Membrane]
4. LPA(18:1(11Z)/0:0) + cis-Vaccenoyl-CoA => Coenzyme A + PA(18:1(11Z)/18:1(11Z)); catalysed by 1-acyl-sn-glycerol-3-phosphate acyltransferase beta (Agpat2)
5. Water + PA(18:1(11Z)/18:1(11Z)) => Phosphate + DG(18:1(11Z)/18:1(11Z)/0:0); catalysed by Phosphatidate phosphatase LPIN1 (Lpin1)
6. Osbondoyl-CoA + DG(18:1(11Z)/18:1(11Z)/0:0) => Coenzyme A + TG(18:1(11Z)/18:1(11Z)/22:5(4Z,7Z,10Z,13Z,16Z)); catalysed by Diacylglycerol O-acyltransferase 1 (Dgat1)

Linked pathways:
Glycolysis via Dihydroxyacetone phosphate

References:
PMID 8944226, PMID 3027100, PMID 3755721, PMID 3015943, PMID 11792863, PMID 11138012, PMID 16141072

Pathway: De Novo Triacylglycerol Biosynthesis TG(18:1(11Z)/18:1(11Z)/22:5(4Z,7Z,10Z,13Z,16Z)) (SMP0066115, PW067125)